adenine and adenosine salvage I in Roseicyclus elongatus
Subsystem of Roseibacterium-elongatum (paromita98/RECONSTRUCTION-OF-GENOME-SCALE-METABOLIC-MODEL), a genome-scale metabolic model of Roseicyclus elongatus. It holds 15 reactions and 3 genes.

- Phosphate + Adenosine <=> Adenine + Ribose 1-phosphate in the cytosol. Adenosine:phosphate alpha-D-ribosyltransferase (EC 2.4.2.1), encoded by NZ_CP004372_1_1656373_1657062. KEGG R01561; MetaNetX MNXR103343.
- Adenine + PRPP => PPi + H+ + AMP in the cytosol. AMP:diphosphate phospho-D-ribosyltransferase (EC 2.4.2.7), encoded by NZ_CP004372_1_111030_111539. KEGG R00190; MetaNetX MNXR95482.
- Phosphate + Deoxyadenosine <=> Adenine + deoxyribose-1-phosphate in the cytosol. Deoxyadenosine:orthophosphate ribosyltransferase (EC 2.4.2.1), encoded by NZ_CP004372_1_1656373_1657062. KEGG R02557; MetaNetX MNXR103344.
- Phosphate + Deoxyguanosine <=> Guanine + deoxyribose-1-phosphate in the cytosol. Deoxyguanosine:orthophosphate ribosyltransferase (EC 2.4.2.2, 2.4.2.4), encoded by NZ_CP004372_1_1656373_1657062 or NZ_CP004372_1_3514472_3513186. KEGG R01969; MetaNetX MNXR103346.
- PRPP + Guanine => PPi + H+ + GMP in the cytosol. GMP:diphosphate 5-phospho-alpha-D-ribosyltransferase (EC 2.4.2.7), encoded by NZ_CP004372_1_111030_111539. KEGG R01229; MetaNetX MNXR100409.
- Phosphate + Guanosine <=> Ribose 1-phosphate + Guanine in the cytosol. guanosine:phosphate alpha-D-ribosyltransferase (EC 2.4.2.1), encoded by NZ_CP004372_1_1656373_1657062. KEGG R02147; MetaNetX MNXR103345.
- Phosphate + Inosine <=> Ribose 1-phosphate + HYXN in the cytosol. inosine:phosphate alpha-D-ribosyltransferase (EC 2.4.2.1), encoded by NZ_CP004372_1_1656373_1657062. KEGG R01863; MetaNetX MNXR103347.
- Phosphate + Deoxyinosine <=> HYXN + deoxyribose-1-phosphate in the cytosol. Deoxyinosine:orthophosphate ribosyltransferase (EC 2.4.2.2, 2.4.2.4), encoded by NZ_CP004372_1_1656373_1657062 or NZ_CP004372_1_3514472_3513186. KEGG R02748; MetaNetX MNXR103348.
- Phosphate + Deoxyuridine <=> Uracil + deoxyribose-1-phosphate in the cytosol. deoxyuridine:orthophosphate 2-deoxy-D-ribosyltransferase (EC 2.4.2.2, 2.4.2.4), encoded by NZ_CP004372_1_1656373_1657062 or NZ_CP004372_1_3514472_3513186. KEGG R02484; MetaNetX MNXR97818.
- Phosphate + Nebularine <=> Ribose 1-phosphate + Purine in the cytosol. purine-nucleoside:phosphate ribosyltransferase (EC 2.4.2.1), encoded by NZ_CP004372_1_1656373_1657062. KEGG R08368; MetaNetX MNXR103350.
- Phosphate + N-Ribosylnicotinamide => H+ + Nicotinamide + Ribose 1-phosphate in the cytosol. N-Ribosylnicotinamide:orthophosphate ribosyltransferase (EC 2.4.2.1), encoded by NZ_CP004372_1_1656373_1657062. KEGG R02294; MetaNetX MNXR103048.
- Phosphate + Nicotinate D-ribonucleoside => H+ + Ribose 1-phosphate + Niacin in the cytosol. Nicotinate D-ribonucleoside:orthophosphate ribosyltransferase (EC 2.4.2.1), encoded by NZ_CP004372_1_1656373_1657062. KEGG R02295; MetaNetX MNXR102011.
- Phosphate + Xanthosine => Ribose 1-phosphate + XAN in the cytosol. Xanthosine:orthophosphate ribosyltransferase (EC 2.4.2.1), encoded by NZ_CP004372_1_1656373_1657062. KEGG R02297; MetaNetX MNXR103349.
- PRPP + 5-Amino-4-imidazolecarboxyamide => PPi + H+ + AICAR in the cytosol. 1-(5'-Phosphoribosyl)-5-amino-4-imidazolecarboxamide:pyrophosphate phosphoribosyltransferase (EC 2.4.2.7), encoded by NZ_CP004372_1_111030_111539. KEGG R04378; MetaNetX MNXR95483.
- PPi + H+ + AICAR <=> PRPP + C04051 in the cytosol. adenine phosphoribosyltransferase (EC 2.4.2.7), encoded by NZ_CP004372_1_111030_111539. KEGG R04378; MetaNetX MNXR95483.

Genes: NZ_CP004372_1_111030_111539, NZ_CP004372_1_1656373_1657062, NZ_CP004372_1_3514472_3513186